AGORA2 Escherichia coli DEC6A: Transport, periplasmatic (part 1 of 6)
Organism: Escherichia coli DEC6A
1156 reactions.

1. 1,5-Diaminopentane diffusion extracellular to periplasm (15DAPtex)
   1,5-Diaminopentane [extracellular space] <-> 1,5-Diaminopentane [periplasm]

2. Lysine/Cadaverine antiporter, periplasmatic (CADVtpp)
   1,5-Diaminopentane [cytosol] + proton [periplasm] + L-lysine [periplasm] <-> 1,5-Diaminopentane [periplasm] + proton [cytosol] + L-lysine [cytosol]

3. L-lysine reversible transport via proton symport, periplasmatic (LYSt2rpp)
   proton [periplasm] + L-lysine [periplasm] <-> proton [cytosol] + L-lysine [cytosol]

4. L-lysine transport out via proton antiport (cytoplasm to extracellular), periplasmatic (LYSt3pp)
   proton [periplasm] + L-lysine [cytosol] -> proton [cytosol] + L-lysine [periplasm]

5. L-lysine diffusion extracellular to periplasm (LYS_Ltex)
   L-lysine [extracellular space] <-> L-lysine [periplasm]

6. 1,5-Diaminopentane (cadaverine) export, periplasmatic (15DAPtpp)
   1,5-Diaminopentane [cytosol] -> 1,5-Diaminopentane [periplasm]

7. 1-hydroxy S-ibuprofen-glucuronide diffusion extracellular to periplasm (1HIBUPGLU_Stex)
   1-hydroxy S-ibuprofen-glucuronide [extracellular space] <-> 1-hydroxy S-ibuprofen-glucuronide [periplasm]

8. Glucuronate transport in via proton symport (in),1-hydroxy S-ibuprofen-glucuronide, periplasmatic (1HIBUPGLU_St2pp)
   1-hydroxy S-ibuprofen-glucuronide [periplasm] + proton [periplasm] -> 1-hydroxy S-ibuprofen-glucuronide [cytosol] + proton [cytosol]

9. beta-glucuronidase reaction product export,1-hydroxy S-ibuprofen, periplasmatic (1HIBUP_Stepp)
   1-hydroxy S-ibuprofen [cytosol] -> 1-hydroxy S-ibuprofen [periplasm]

10. 1-hydroxy S-ibuprofen diffusion extracellular to periplasm (1HIBUP_Stex)
   1-hydroxy S-ibuprofen [extracellular space] <-> 1-hydroxy S-ibuprofen [periplasm]

11. 1-OH-midazolam-glucuronide diffusion extracellular to periplasm (1HMDGLUCtex)
   1-OH-midazolam-glucuronide [extracellular space] <-> 1-OH-midazolam-glucuronide [periplasm]

12. Glucuronate transport in via proton symport 1-OH-midazolam-glucuronide, periplasmatic (1HMDGLUCt2pp)
   1-OH-midazolam-glucuronide [periplasm] + proton [periplasm] -> 1-OH-midazolam-glucuronide [cytosol] + proton [cytosol]

13. beta-glucuronidase reaction product export 1-OH-midazolam, periplasmatic (1OHMDZtepp)
   1-OH-midazolam [cytosol] -> 1-OH-midazolam [periplasm]

14. 1-OH-midazolam diffusion extracellular to periplasm (1OHMDZtex)
   1-OH-midazolam [extracellular space] <-> 1-OH-midazolam [periplasm]

15. 2-Dehydro-3-deoxy-D-gluconate diffusion extracellular to periplasm (2DDGLCNtex)
   2-Dehydro-3-deoxy-D-gluconate [extracellular space] <-> 2-Dehydro-3-deoxy-D-gluconate [periplasm]

16. 2-dehydro-3-deoxy-D-gluconate transport via proton symport, reversible, periplasmatic (DDGLCNt2rpp)
   2-Dehydro-3-deoxy-D-gluconate [periplasm] + proton [periplasm] <-> 2-Dehydro-3-deoxy-D-gluconate [cytosol] + proton [cytosol]

17. 2-Demethylmenaquinone 8 diffusion extracellular to periplasm (2DMMQ8tex)
   2-Demethylmenaquinone 8 [extracellular space] <-> 2-Demethylmenaquinone 8 [periplasm]

18. 2-Demethylmenaquinone 8 uptake via ABC transporter, periplasmatic (2DMMQ8abcpp)
   2-Demethylmenaquinone 8 [periplasm] + ATP [cytosol] + Water [cytosol] -> 2-Demethylmenaquinone 8 [cytosol] + ADP [cytosol] + proton [cytosol] + hydrogenphosphate [cytosol]

19. 2-hydroxy-atorvastatin-acyl-glucuronide diffusion extracellular to periplasm (2HATVACIDGLUCtex)
   2-hydroxy-atorvastatin-acyl-glucuronide [extracellular space] <-> 2-hydroxy-atorvastatin-acyl-glucuronide [periplasm]

20. Glucuronate transport in via proton symport 2-hydroxy-atorvastatin-acyl-glucuronide, periplasmatic (2HATVACIDGLUCt2pp)
   2-hydroxy-atorvastatin-acyl-glucuronide [periplasm] + proton [periplasm] -> 2-hydroxy-atorvastatin-acyl-glucuronide [cytosol] + proton [cytosol]

21. beta-glucuronidase reaction product export 2-hydroxy-atorvastatin-acid / ortho-hydroxy-atorvastatin acid, periplasmatic (2HATVACIDtepp)
   2-hydroxy-atorvastatin-acid / ortho-hydroxy-atorvastatin acid [cytosol] -> 2-hydroxy-atorvastatin-acid / ortho-hydroxy-atorvastatin acid [periplasm]

22. 2-hydroxy-atorvastatin-acid / ortho-hydroxy-atorvastatin acid diffusion extracellular to periplasm (2HATVACIDtex)
   2-hydroxy-atorvastatin-acid / ortho-hydroxy-atorvastatin acid [extracellular space] <-> 2-hydroxy-atorvastatin-acid / ortho-hydroxy-atorvastatin acid [periplasm]

23. 2-hydroxy-atorvastatin-lactone-glucuronide diffusion extracellular to periplasm (2HATVLACGLUCtex)
   2-hydroxy-atorvastatin-lactone-glucuronide [extracellular space] <-> 2-hydroxy-atorvastatin-lactone-glucuronide [periplasm]

24. Glucuronate transport in via proton symport 2-hydroxy-atorvastatin-lactone-glucuronide, periplasmatic (2HATVLACGLUCt2pp)
   2-hydroxy-atorvastatin-lactone-glucuronide [periplasm] + proton [periplasm] -> 2-hydroxy-atorvastatin-lactone-glucuronide [cytosol] + proton [cytosol]

25. beta-glucuronidase reaction product export 2-hydroxy-atorvastatin-lactone / ortho-hydroxy-atorvastatin lactone, periplasmatic (2HATVLACtepp)
   2-hydroxy-atorvastatin-lactone / ortho-hydroxy-atorvastatin lactone [cytosol] -> 2-hydroxy-atorvastatin-lactone / ortho-hydroxy-atorvastatin lactone [periplasm]

26. 2-hydroxy-atorvastatin-lactone / ortho-hydroxy-atorvastatin lactone diffusion extracellular to periplasm (2HATVLACtex)
   2-hydroxy-atorvastatin-lactone / ortho-hydroxy-atorvastatin lactone [extracellular space] <-> 2-hydroxy-atorvastatin-lactone / ortho-hydroxy-atorvastatin lactone [periplasm]

27. 2-hydroxy S-ibuprofen-glucuronide diffusion extracellular to periplasm (2HIBUPGLU_Stex)
   2-hydroxy S-ibuprofen-glucuronide [extracellular space] <-> 2-hydroxy S-ibuprofen-glucuronide [periplasm]

28. Glucuronate transport in via proton symport (in),2-hydroxy S-ibuprofen-glucuronide, periplasmatic (2HIBUPGLU_St2pp)
   2-hydroxy S-ibuprofen-glucuronide [periplasm] + proton [periplasm] -> 2-hydroxy S-ibuprofen-glucuronide [cytosol] + proton [cytosol]

29. beta-glucuronidase reaction product export,2-hydroxy-S-ibuprofen, periplasmatic (2HIBUP_Stepp)
   2-hydroxy-S-ibuprofen [cytosol] -> 2-hydroxy-S-ibuprofen [periplasm]

30. 2-hydroxy-S-ibuprofen diffusion extracellular to periplasm (2HIBUP_Stex)
   2-hydroxy-S-ibuprofen [extracellular space] <-> 2-hydroxy-S-ibuprofen [periplasm]

31. 2-Hydroxyphenylacetate diffusion extracellular to periplasm (2HYOXPLACtex)
   2-Hydroxyphenylacetate [extracellular space] <-> 2-Hydroxyphenylacetate [periplasm]

32. 2-Hydroxyphenylacetate transport in via proton symport reversible, periplasmatic (2HYOXPLACt2rpp)
   2-Hydroxyphenylacetate [periplasm] + proton [periplasm] <-> 2-Hydroxyphenylacetate [cytosol] + proton [cytosol]

33. 2-Oxobutanoate diffusion extracellular to periplasm (2OBUTtex)
   2-Oxobutanoate [extracellular space] <-> 2-Oxobutanoate [periplasm]

34. 2-Oxobutanoate transport via proton symport, reversible, periplasmatic (2OBUTt2rpp)
   2-Oxobutanoate [periplasm] + proton [periplasm] <-> 2-Oxobutanoate [cytosol] + proton [cytosol]

35. 2-Hydroxy Carbamazepine Glucuronide diffusion extracellular to periplasm (2OH_CBZ_GLCtex)
   2-Hydroxy Carbamazepine Glucuronide [extracellular space] <-> 2-Hydroxy Carbamazepine Glucuronide [periplasm]

36. Glucuronate transport in via proton symport 2-Hydroxy Carbamazepine Glucuronide, periplasmatic (2OH_CBZ_GLCt2pp)
   2-Hydroxy Carbamazepine Glucuronide [periplasm] + proton [periplasm] -> 2-Hydroxy Carbamazepine Glucuronide [cytosol] + proton [cytosol]

37. beta-glucuronidase reaction product export 2-Hydroxycarbamazepine, periplasmatic (2OH_CBZtepp)
   2-Hydroxycarbamazepine [cytosol] -> 2-Hydroxycarbamazepine [periplasm]

38. 2-Hydroxycarbamazepine diffusion extracellular to periplasm (2OH_CBZtex)
   2-Hydroxycarbamazepine [extracellular space] <-> 2-Hydroxycarbamazepine [periplasm]

39. 2-Hydroxymetronidazole Glucuronide diffusion extracellular to periplasm (2OH_MTZ_GLCtex)
   2-Hydroxymetronidazole Glucuronide [extracellular space] <-> 2-Hydroxymetronidazole Glucuronide [periplasm]

40. Glucuronate transport in via proton symport 2-Hydroxymetronidazole Glucuronide, periplasmatic (2OH_MTZ_GLCt2pp)
   2-Hydroxymetronidazole Glucuronide [periplasm] + proton [periplasm] -> 2-Hydroxymetronidazole Glucuronide [cytosol] + proton [cytosol]

41. beta-glucuronidase reaction product export 2-Hydroxymetronidazole, periplasmatic (2OH_MTZtepp)
   2-Hydroxymetronidazole [cytosol] -> 2-Hydroxymetronidazole [periplasm]

42. 2-Hydroxymetronidazole diffusion extracellular to periplasm (2OH_MTZtex)
   2-Hydroxymetronidazole [extracellular space] <-> 2-Hydroxymetronidazole [periplasm]

43. L-dopa diffusion extracellular to periplasm (34DHPHEtex)
   L-dopa [extracellular space] <-> L-dopa [periplasm]

44. L-Dopa/Dopamine antiport, periplasmatic (DOPA34DHPHEtpp)
   L-dopa [periplasm] + Dopamine [cytosol] <-> L-dopa [cytosol] + Dopamine [periplasm]

45. Dopamine diffusion extracellular to periplasm (DOPAtex)
   Dopamine [extracellular space] <-> Dopamine [periplasm]

46. 3-hydroxy S-ibuprofen-glucuronide diffusion extracellular to periplasm (3HIBUPGLU_Stex)
   3-hydroxy S-ibuprofen-glucuronide [extracellular space] <-> 3-hydroxy S-ibuprofen-glucuronide [periplasm]

47. Glucuronate transport in via proton symport (in),3-hydroxy S-ibuprofen-glucuronide, periplasmatic (3HIBUPGLU_St2pp)
   3-hydroxy S-ibuprofen-glucuronide [periplasm] + proton [periplasm] -> 3-hydroxy S-ibuprofen-glucuronide [cytosol] + proton [cytosol]

48. beta-glucuronidase reaction product export,3-hydroxy S-ibuprofen, periplasmatic (3HIBUP_Stepp)
   3-hydroxy S-ibuprofen [cytosol] -> 3-hydroxy S-ibuprofen [periplasm]

49. 3-hydroxy S-ibuprofen diffusion extracellular to periplasm (3HIBUP_Stex)
   3-hydroxy S-ibuprofen [extracellular space] <-> 3-hydroxy S-ibuprofen [periplasm]

50. beta-glucuronidase reaction product export 3-methoxy-acetaminophen, periplasmatic (3MEACMPtepp)
   3-methoxy-acetaminophen [cytosol] -> 3-methoxy-acetaminophen [periplasm]

51. 3-methoxy-acetaminophen diffusion extracellular to periplasm (3MEACMPtex)
   3-methoxy-acetaminophen [extracellular space] <-> 3-methoxy-acetaminophen [periplasm]

52. 3-Hydroxy Carbamazepine Glucuronide diffusion extracellular to periplasm (3OH_CBZ_GLCtex)
   3-Hydroxy Carbamazepine Glucuronide [extracellular space] <-> 3-Hydroxy Carbamazepine Glucuronide [periplasm]

53. Glucuronate transport in via proton symport 3-Hydroxy Carbamazepine Glucuronide, periplasmatic (3OH_CBZ_GLCt2pp)
   3-Hydroxy Carbamazepine Glucuronide [periplasm] + proton [periplasm] -> 3-Hydroxy Carbamazepine Glucuronide [cytosol] + proton [cytosol]

54. beta-glucuronidase reaction product export 3-Hydroxycarbamazepine, periplasmatic (3OH_CBZtepp)
   3-Hydroxycarbamazepine [cytosol] -> 3-Hydroxycarbamazepine [periplasm]

55. 3-Hydroxycarbamazepine diffusion extracellular to periplasm (3OH_CBZtex)
   3-Hydroxycarbamazepine [extracellular space] <-> 3-Hydroxycarbamazepine [periplasm]

56. 3-Hydroxydesloratadine Glucuronide diffusion extracellular to periplasm (3OH_DLOR_GLCtex)
   3-Hydroxydesloratadine Glucuronide [extracellular space] <-> 3-Hydroxydesloratadine Glucuronide [periplasm]

57. Glucuronate transport in via proton symport 3-Hydroxydesloratadine Glucuronide, periplasmatic (3OH_DLOR_GLCt2pp)
   3-Hydroxydesloratadine Glucuronide [periplasm] + proton [periplasm] -> 3-Hydroxydesloratadine Glucuronide [cytosol] + proton [cytosol]

58. beta-glucuronidase reaction product export 3-Hydroxydesloratadine, periplasmatic (3OH_DLORtepp)
   3-Hydroxydesloratadine [cytosol] -> 3-Hydroxydesloratadine [periplasm]

59. 3-Hydroxydesloratadine diffusion extracellular to periplasm (3OH_DLORtex)
   3-Hydroxydesloratadine [extracellular space] <-> 3-Hydroxydesloratadine [periplasm]

60. 3-Hydroxy N-Desethylamiodarone Glucuronide (3-Hydroxy_MDEA_Glc) (M15) diffusion extracellular to periplasm (3OH_MDEA_GLCtex)
   3-Hydroxy N-Desethylamiodarone Glucuronide (3-Hydroxy_MDEA_Glc) (M15) [extracellular space] <-> 3-Hydroxy N-Desethylamiodarone Glucuronide (3-Hydroxy_MDEA_Glc) (M15) [periplasm]

61. Glucuronate transport in via proton symport 3-Hydroxy N-Desethylamiodarone Glucuronide (3-Hydroxy_MDEA_Glc) (M15), periplasmatic (3OH_MDEA_GLCt2pp)
   3-Hydroxy N-Desethylamiodarone Glucuronide (3-Hydroxy_MDEA_Glc) (M15) [periplasm] + proton [periplasm] -> 3-Hydroxy N-Desethylamiodarone Glucuronide (3-Hydroxy_MDEA_Glc) (M15) [cytosol] + proton [cytosol]

62. beta-glucuronidase reaction product export 3-Hydroxy N-Desethylamiodarone (3-Hydroxy_MDEA) (M8), periplasmatic (3OH_MDEAtepp)
   3-Hydroxy N-Desethylamiodarone (3-Hydroxy_MDEA) (M8) [cytosol] -> 3-Hydroxy N-Desethylamiodarone (3-Hydroxy_MDEA) (M8) [periplasm]

63. 3-Hydroxy N-Desethylamiodarone (3-Hydroxy_MDEA) (M8) diffusion extracellular to periplasm (3OH_MDEAtex)
   3-Hydroxy N-Desethylamiodarone (3-Hydroxy_MDEA) (M8) [extracellular space] <-> 3-Hydroxy N-Desethylamiodarone (3-Hydroxy_MDEA) (M8) [periplasm]

64. 3-Hydroxymorphinan O-Glucuronide diffusion extracellular to periplasm (3OH_MXN_GLCtex)
   3-Hydroxymorphinan O-Glucuronide [extracellular space] <-> 3-Hydroxymorphinan O-Glucuronide [periplasm]

65. Glucuronate transport in via proton symport 3-Hydroxymorphinan O-Glucuronide, periplasmatic (3OH_MXN_GLCt2pp)
   3-Hydroxymorphinan O-Glucuronide [periplasm] + proton [periplasm] -> 3-Hydroxymorphinan O-Glucuronide [cytosol] + proton [cytosol]

66. beta-glucuronidase reaction product export 3-Hydroxymorphinan, periplasmatic (3OH_MXNtepp)
   3-Hydroxymorphinan [cytosol] -> 3-Hydroxymorphinan [periplasm]

67. 3-Hydroxymorphinan diffusion extracellular to periplasm (3OH_MXNtex)
   3-Hydroxymorphinan [extracellular space] <-> 3-Hydroxymorphinan [periplasm]

68. 4-Aminobutanoate diffusion extracellular to periplasm (4ABUTtex)
   4-Aminobutanoate [extracellular space] <-> 4-Aminobutanoate [periplasm]

69. 4-aminobutyrate reversible transport in via proton symport, irreversible, periplasmatic (ABUTt2pp)
   4-Aminobutanoate [periplasm] + proton [periplasm] -> 4-Aminobutanoate [cytosol] + proton [cytosol]

70. 4-aminobutyrate/glutamate antiport, periplasmatic (GLUABUTt7pp)
   4-Aminobutanoate [cytosol] + L-glutamate [periplasm] <-> 4-Aminobutanoate [periplasm] + L-glutamate [cytosol]

71. 4-Aminobenzoate diffusion extracellular to periplasm (4ABZtex)
   4-Aminobenzoate [extracellular space] <-> 4-Aminobenzoate [periplasm]

72. 4-aminobenzoic acid transport via proton symport, periplasmatic (4ABZt2pp)
   4-Aminobenzoate [periplasm] + proton [periplasm] -> 4-Aminobenzoate [cytosol] + proton [cytosol]

73. 4-Dehydroxytempol 1-O-Glucuronide diffusion extracellular to periplasm (4DH_TPNO_1GLCtex)
   4-Dehydroxytempol 1-O-Glucuronide [extracellular space] <-> 4-Dehydroxytempol 1-O-Glucuronide [periplasm]

74. Glucuronate transport in via proton symport 4-Dehydroxytempol 1-O-Glucuronide, periplasmatic (4DH_TPNO_1GLCt2pp)
   4-Dehydroxytempol 1-O-Glucuronide [periplasm] + proton [periplasm] -> 4-Dehydroxytempol 1-O-Glucuronide [cytosol] + proton [cytosol]

75. beta-glucuronidase reaction product export 4-Dehydroxytempol, periplasmatic (4DH_TPNOtepp)
   4-Dehydroxytempol [cytosol] -> 4-Dehydroxytempol [periplasm]

76. 4-Dehydroxytempol diffusion extracellular to periplasm (4DH_TPNOtex)
   4-Dehydroxytempol [extracellular space] <-> 4-Dehydroxytempol [periplasm]

77. 4-OH-midazolam-glucuronide diffusion extracellular to periplasm (4HMDGLUCtex)
   4-OH-midazolam-glucuronide [extracellular space] <-> 4-OH-midazolam-glucuronide [periplasm]

78. Glucuronate transport in via proton symport 4-OH-midazolam-glucuronide, periplasmatic (4HMDGLUCt2pp)
   4-OH-midazolam-glucuronide [periplasm] + proton [periplasm] -> 4-OH-midazolam-glucuronide [cytosol] + proton [cytosol]

79. (4-hydroxyphenyl)acetaldehyde diffusion extracellular to periplasm (4HOXPACDtex)
   (4-hydroxyphenyl)acetaldehyde [extracellular space] <-> (4-hydroxyphenyl)acetaldehyde [periplasm]

80. (4-hydroxyphenyl)acetaldehyde transport in via proton symport reversible, periplasmatic (4HOXPACDt2rpp)
   (4-hydroxyphenyl)acetaldehyde [periplasm] + proton [periplasm] <-> (4-hydroxyphenyl)acetaldehyde [cytosol] + proton [cytosol]

81. beta-glucuronidase reaction product export 4-OH-midazolam, periplasmatic (4OHMDZtepp)
   4-OH-midazolam [cytosol] -> 4-OH-midazolam [periplasm]

82. 4-OH-midazolam diffusion extracellular to periplasm (4OHMDZtex)
   4-OH-midazolam [extracellular space] <-> 4-OH-midazolam [periplasm]

83. 4-Hydroxydiclofenac Glucuronide diffusion extracellular to periplasm (4OH_DCF_GLCtex)
   4-Hydroxydiclofenac Glucuronide [extracellular space] <-> 4-Hydroxydiclofenac Glucuronide [periplasm]

84. Glucuronate transport in via proton symport 4-Hydroxydiclofenac Glucuronide, periplasmatic (4OH_DCF_GLCt2pp)
   4-Hydroxydiclofenac Glucuronide [periplasm] + proton [periplasm] -> 4-Hydroxydiclofenac Glucuronide [cytosol] + proton [cytosol]

85. beta-glucuronidase reaction product export 4-Hydroxydiclofenac, periplasmatic (4OH_DCFtepp)
   4-Hydroxydiclofenac [cytosol] -> 4-Hydroxydiclofenac [periplasm]

86. 4-Hydroxydiclofenac diffusion extracellular to periplasm (4OH_DCFtex)
   4-Hydroxydiclofenac [extracellular space] <-> 4-Hydroxydiclofenac [periplasm]

87. 4-Hydroxybenzyl Ketoprofen Glucuronide diffusion extracellular to periplasm (4OH_KP_GLCtex)
   4-Hydroxybenzyl Ketoprofen Glucuronide [extracellular space] <-> 4-Hydroxybenzyl Ketoprofen Glucuronide [periplasm]

88. Glucuronate transport in via proton symport 4-Hydroxybenzyl Ketoprofen Glucuronide, periplasmatic (4OH_KP_GLCt2pp)
   4-Hydroxybenzyl Ketoprofen Glucuronide [periplasm] + proton [periplasm] -> 4-Hydroxybenzyl Ketoprofen Glucuronide [cytosol] + proton [cytosol]

89. beta-glucuronidase reaction product export 4-Hydroxybenzyl Ketoprofen, periplasmatic (4OH_KPtepp)
   4-Hydroxybenzyl Ketoprofen [cytosol] -> 4-Hydroxybenzyl Ketoprofen [periplasm]

90. 4-Hydroxybenzyl Ketoprofen diffusion extracellular to periplasm (4OH_KPtex)
   4-Hydroxybenzyl Ketoprofen [extracellular space] <-> 4-Hydroxybenzyl Ketoprofen [periplasm]

91. 4-Hydroxy Levamisole Glucuronide diffusion extracellular to periplasm (4OH_LEVOLE_GLCtex)
   4-Hydroxy Levamisole Glucuronide [extracellular space] <-> 4-Hydroxy Levamisole Glucuronide [periplasm]

92. Glucuronate transport in via proton symport 4-Hydroxy Levamisole Glucuronide, periplasmatic (4OH_LEVOLE_GLCt2pp)
   4-Hydroxy Levamisole Glucuronide [periplasm] + proton [periplasm] -> 4-Hydroxy Levamisole Glucuronide [cytosol] + proton [cytosol]

93. beta-glucuronidase reaction product export 4-Hydroxy Levamisole (M1), periplasmatic (4OH_LEVOLEtepp)
   4-Hydroxy Levamisole (M1) [cytosol] -> 4-Hydroxy Levamisole (M1) [periplasm]

94. 4-Hydroxy Levamisole (M1) diffusion extracellular to periplasm (4OH_LEVOLEtex)
   4-Hydroxy Levamisole (M1) [extracellular space] <-> 4-Hydroxy Levamisole (M1) [periplasm]

95. 4-Hydroxymethamphetamine Glucuronide diffusion extracellular to periplasm (4OH_METH_GLCtex)
   4-Hydroxymethamphetamine Glucuronide [extracellular space] <-> 4-Hydroxymethamphetamine Glucuronide [periplasm]

96. Glucuronate transport in via proton symport 4-Hydroxymethamphetamine Glucuronide, periplasmatic (4OH_METH_GLCt2pp)
   4-Hydroxymethamphetamine Glucuronide [periplasm] + proton [periplasm] -> 4-Hydroxymethamphetamine Glucuronide [cytosol] + proton [cytosol]

97. beta-glucuronidase reaction product export 4-Hydroxymethamphetamine, periplasmatic (4OH_METHtepp)
   4-Hydroxymethamphetamine [cytosol] -> 4-Hydroxymethamphetamine [periplasm]

98. 4-Hydroxymethamphetamine diffusion extracellular to periplasm (4OH_METHtex)
   4-Hydroxymethamphetamine [extracellular space] <-> 4-Hydroxymethamphetamine [periplasm]

99. 4-Hydroxypropranolol Glucuronide diffusion extracellular to periplasm (4OH_PROPL_GLCtex)
   4-Hydroxypropranolol Glucuronide [extracellular space] <-> 4-Hydroxypropranolol Glucuronide [periplasm]

100. Glucuronate transport in via proton symport 4-Hydroxypropranolol Glucuronide, periplasmatic (4OH_PROPL_GLCt2pp)
   4-Hydroxypropranolol Glucuronide [periplasm] + proton [periplasm] -> 4-Hydroxypropranolol Glucuronide [cytosol] + proton [cytosol]

101. beta-glucuronidase reaction product export 4-Hydroxypropanolol, periplasmatic (4OH_PROPLtepp)
   4-Hydroxypropanolol [cytosol] -> 4-Hydroxypropanolol [periplasm]

102. 4-Hydroxypropanolol diffusion extracellular to periplasm (4OH_PROPLtex)
   4-Hydroxypropanolol [extracellular space] <-> 4-Hydroxypropanolol [periplasm]

103. 4-Hydroxy Triazolam Glucuronide diffusion extracellular to periplasm (4OH_TRZ_GLCtex)
   4-Hydroxy Triazolam Glucuronide [extracellular space] <-> 4-Hydroxy Triazolam Glucuronide [periplasm]

104. Glucuronate transport in via proton symport 4-Hydroxy Triazolam Glucuronide, periplasmatic (4OH_TRZ_GLCt2pp)
   4-Hydroxy Triazolam Glucuronide [periplasm] + proton [periplasm] -> 4-Hydroxy Triazolam Glucuronide [cytosol] + proton [cytosol]

105. beta-glucuronidase reaction product export 4-Hydroxytriazolam, periplasmatic (4OH_TRZtepp)
   4-Hydroxytriazolam [cytosol] -> 4-Hydroxytriazolam [periplasm]

106. 4-Hydroxytriazolam diffusion extracellular to periplasm (4OH_TRZtex)
   4-Hydroxytriazolam [extracellular space] <-> 4-Hydroxytriazolam [periplasm]

107. 4-Hydroxyvoriconazole Glucuronide diffusion extracellular to periplasm (4OH_VCZ_GLCtex)
   4-Hydroxyvoriconazole Glucuronide [extracellular space] <-> 4-Hydroxyvoriconazole Glucuronide [periplasm]

108. Glucuronate transport in via proton symport 4-Hydroxyvoriconazole Glucuronide, periplasmatic (4OH_VCZ_GLCt2pp)
   4-Hydroxyvoriconazole Glucuronide [periplasm] + proton [periplasm] -> 4-Hydroxyvoriconazole Glucuronide [cytosol] + proton [cytosol]

109. beta-glucuronidase reaction product export 4-Hydroxyvoriconazole, periplasmatic (4OH_VCZtepp)
   4-Hydroxyvoriconazole [cytosol] -> 4-Hydroxyvoriconazole [periplasm]

110. 4-Hydroxyvoriconazole diffusion extracellular to periplasm (4OH_VCZtex)
   4-Hydroxyvoriconazole [extracellular space] <-> 4-Hydroxyvoriconazole [periplasm]

111. 5-aminosalicylic acid (Mesalamine) diffusion extracellular to periplasm (5ASAtex)
   5-Aminosalicylic Acid (Mesalamine) [extracellular space] <-> 5-Aminosalicylic Acid (Mesalamine) [periplasm]

112. 5-aminosalicylic acid permease, periplasmatic (5ASAppp)
   5-Aminosalicylic Acid (Mesalamine) [periplasm] <-> 5-Aminosalicylic Acid (Mesalamine) [cytosol]

113. 5-Fluorouracil diffusion extracellular to periplasm (5FURAtex)
   5-Fluorouracil [extracellular space] <-> 5-Fluorouracil [periplasm]

114. 5-Fluorouracil transport via Faciliated Diffusion, periplasmatic (5FURAtpp)
   5-Fluorouracil [periplasm] <-> 5-Fluorouracil [cytosol]

115. 5-Methyltetrahydrofolate diffusion extracellular to periplasm (5MTHFtex)
   5-Methyltetrahydrofolate [extracellular space] <-> 5-Methyltetrahydrofolate [periplasm]

116. 5-hydroxy-fluvastatin-glucuronide diffusion extracellular to periplasm (5OHFVSGLUtex)
   5-hydroxy-fluvastatin-glucuronide [extracellular space] <-> 5-hydroxy-fluvastatin-glucuronide [periplasm]

117. Glucuronate transport in via proton symport 5-hydroxy-fluvastatin-glucuronide, periplasmatic (5OHFVSGLUt2pp)
   5-hydroxy-fluvastatin-glucuronide [periplasm] + proton [periplasm] -> 5-hydroxy-fluvastatin-glucuronide [cytosol] + proton [cytosol]

118. beta-glucuronidase reaction product export 5-hydroxy-fluvastatin, periplasmatic (5OHFVStepp)
   5-hydroxy-fluvastatin [cytosol] -> 5-hydroxy-fluvastatin [periplasm]

119. 5-hydroxy-fluvastatin diffusion extracellular to periplasm (5OHFVStex)
   5-hydroxy-fluvastatin [extracellular space] <-> 5-hydroxy-fluvastatin [periplasm]

120. 5-Hydroxy-Sulfapyridine-O-Glucuronide diffusion extracellular to periplasm (5OH_SULFP_GLCtex)
   5-Hydroxy-Sulfapyridine-O-Glucuronide [extracellular space] <-> 5-Hydroxy-Sulfapyridine-O-Glucuronide [periplasm]

121. Glucuronate transport in via proton symport 5-Hydroxy-Sulfapyridine-O-Glucuronide, periplasmatic (5OH_SULFP_GLCt2pp)
   5-Hydroxy-Sulfapyridine-O-Glucuronide [periplasm] + proton [periplasm] -> 5-Hydroxy-Sulfapyridine-O-Glucuronide [cytosol] + proton [cytosol]

122. beta-glucuronidase reaction product export 5-Hydroxy-Sulfapyridine, periplasmatic (5OH_SULFPtepp)
   5-Hydroxy-Sulfapyridine [cytosol] -> 5-Hydroxy-Sulfapyridine [periplasm]

123. 5-Hydroxy-Sulfapyridine diffusion extracellular to periplasm (5OH_SULFPtex)
   5-Hydroxy-Sulfapyridine [extracellular space] <-> 5-Hydroxy-Sulfapyridine [periplasm]

124. 6-beta-OH-gliclazide-glucuronide diffusion extracellular to periplasm (6BHGLZGLCtex)
   6-beta-OH-gliclazide-glucuronide [extracellular space] <-> 6-beta-OH-gliclazide-glucuronide [periplasm]

125. Glucuronate transport in via proton symport 6-beta-OH-gliclazide-glucuronide, periplasmatic (6BHGLZGLCt2pp)
   6-beta-OH-gliclazide-glucuronide [periplasm] + proton [periplasm] -> 6-beta-OH-gliclazide-glucuronide [cytosol] + proton [cytosol]

126. beta-glucuronidase reaction product export 6-beta-OH-gliclazide, periplasmatic (6BHGLZtepp)
   6-beta-OH-gliclazide [cytosol] -> 6-beta-OH-gliclazide [periplasm]

127. 6-beta-OH-gliclazide diffusion extracellular to periplasm (6BHGLZtex)
   6-beta-OH-gliclazide [extracellular space] <-> 6-beta-OH-gliclazide [periplasm]

128. 6-hydroxy-fluvastatin-glucuronide diffusion extracellular to periplasm (6OHFVSGLUtex)
   6-hydroxy-fluvastatin-glucuronide [extracellular space] <-> 6-hydroxy-fluvastatin-glucuronide [periplasm]

129. Glucuronate transport in via proton symport 6-hydroxy-fluvastatin-glucuronide, periplasmatic (6OHFVSGLUt2pp)
   6-hydroxy-fluvastatin-glucuronide [periplasm] + proton [periplasm] -> 6-hydroxy-fluvastatin-glucuronide [cytosol] + proton [cytosol]

130. beta-glucuronidase reaction product export 6-hydroxy-fluvastatin, periplasmatic (6OHFVStepp)
   6-hydroxy-fluvastatin [cytosol] -> 6-hydroxy-fluvastatin [periplasm]

131. 6-hydroxy-fluvastatin diffusion extracellular to periplasm (6OHFVStex)
   6-hydroxy-fluvastatin [extracellular space] <-> 6-hydroxy-fluvastatin [periplasm]

132. 7-Aminoclonazepam diffusion extracellular to periplasm (7A_CZPtex)
   7-Aminoclonazepam [extracellular space] <-> 7-Aminoclonazepam [periplasm]

133. 7-beta-OH-gliclazide-glucuronide diffusion extracellular to periplasm (7BHGLZGLCtex)
   7-beta-OH-gliclazide-glucuronide [extracellular space] <-> 7-beta-OH-gliclazide-glucuronide [periplasm]

134. Glucuronate transport in via proton symport (in),7-beta-OH-gliclazide-glucuronide, periplasmatic (7BHGLZGLCt2pp)
   7-beta-OH-gliclazide-glucuronide [periplasm] + proton [periplasm] -> 7-beta-OH-gliclazide-glucuronide [cytosol] + proton [cytosol]

135. beta-glucuronidase reaction product export,7-beta-OH-gliclazide, periplasmatic (7BHGLZtepp)
   7-beta-OH-gliclazide [cytosol] -> 7-beta-OH-gliclazide [periplasm]

136. 7-beta-OH-gliclazide diffusion extracellular to periplasm (7BHGLZtex)
   7-beta-OH-gliclazide [extracellular space] <-> 7-beta-OH-gliclazide [periplasm]

137. 7-Dehydrochenodeoxycholate diffusion extracellular to periplasm (7DHCDCHOLtex)
   7-Dehydrochenodeoxycholate [extracellular space] <-> 7-Dehydrochenodeoxycholate [periplasm]

138. 3alpha,12alpha-Dihydroxy-7-oxo-5beta-cholanate diffusion extracellular to periplasm (7OCHOLATEtex)
   3alpha,12alpha-Dihydroxy-7-oxo-5beta-cholanate [extracellular space] <-> 3alpha,12alpha-Dihydroxy-7-oxo-5beta-cholanate [periplasm]

139. Bile acid transport, 7-Dehydrocholate, periplasmatic (BIACt4pp)
   3alpha,12alpha-Dihydroxy-7-oxo-5beta-cholanate [periplasm] + proton [periplasm] <-> 3alpha,12alpha-Dihydroxy-7-oxo-5beta-cholanate [cytosol] + proton [cytosol]

140. 7-hydroxy-Efavirenz Glucuronide diffusion extracellular to periplasm (7OH_EFV_GLCtex)
   7-hydroxy-Efavirenz Glucuronide [extracellular space] <-> 7-hydroxy-Efavirenz Glucuronide [periplasm]

141. Glucuronate transport in via proton symport 7-hydroxy-Efavirenz Glucuronide, periplasmatic (7OH_EFV_GLCt2pp)
   7-hydroxy-Efavirenz Glucuronide [periplasm] + proton [periplasm] -> 7-hydroxy-Efavirenz Glucuronide [cytosol] + proton [cytosol]

142. beta-glucuronidase reaction product export 7-hydroxy-Efavirenz, periplasmatic (7OH_EFVtepp)
   7-hydroxy-Efavirenz [cytosol] -> 7-hydroxy-Efavirenz [periplasm]

143. 7-hydroxy-Efavirenz diffusion extracellular to periplasm (7OH_EFVtex)
   7-hydroxy-Efavirenz [extracellular space] <-> 7-hydroxy-Efavirenz [periplasm]

144. 8,14-Dihydroxyefavirenz Glucuronide diffusion extracellular to periplasm (814DIOH_EFV_GLCtex)
   8,14-Dihydroxyefavirenz Glucuronide [extracellular space] <-> 8,14-Dihydroxyefavirenz Glucuronide [periplasm]

145. Glucuronate transport in via proton symport 8 14-Dihydroxyefavirenz Glucuronide, periplasmatic (814DIOH_EFV_GLCt2pp)
   8,14-Dihydroxyefavirenz Glucuronide [periplasm] + proton [periplasm] -> 8,14-Dihydroxyefavirenz Glucuronide [cytosol] + proton [cytosol]

146. beta-glucuronidase reaction product export 8 14-Dihydroxyefavirenz, periplasmatic (814DIOH_EFVtepp)
   8,14-Dihydroxyefavirenz [cytosol] -> 8,14-Dihydroxyefavirenz [periplasm]

147. 8,14-Dihydroxyefavirenz diffusion extracellular to periplasm (814DIOH_EFVtex)
   8,14-Dihydroxyefavirenz [extracellular space] <-> 8,14-Dihydroxyefavirenz [periplasm]

148. 8-hydroxy-Efavirenz Glucuronide diffusion extracellular to periplasm (8OH_EFV_GLCtex)
   8-hydroxy-Efavirenz Glucuronide [extracellular space] <-> 8-hydroxy-Efavirenz Glucuronide [periplasm]

149. Glucuronate transport in via proton symport 8-hydroxy-Efavirenz Glucuronide, periplasmatic (8OH_EFV_GLCt2pp)
   8-hydroxy-Efavirenz Glucuronide [periplasm] + proton [periplasm] -> 8-hydroxy-Efavirenz Glucuronide [cytosol] + proton [cytosol]

150. beta-glucuronidase reaction product export 8-hydroxy-Efavirenz, periplasmatic (8OH_EFVtepp)
   8-hydroxy-Efavirenz [cytosol] -> 8-hydroxy-Efavirenz [periplasm]

151. 8-hydroxy-Efavirenz diffusion extracellular to periplasm (8OH_EFVtex)
   8-hydroxy-Efavirenz [extracellular space] <-> 8-hydroxy-Efavirenz [periplasm]

152. N-Acetyl-5-Aminosalicylic Acid permease, periplasmatic (AC5ASAppp)
   N-Acetyl-5-Aminosalicylic Acid [cytosol] <-> N-Acetyl-5-Aminosalicylic Acid [periplasm]

153. N-Acetyl-5-Aminosalicylic Acid diffusion extracellular to periplasm (AC5ASAtex)
   N-Acetyl-5-Aminosalicylic Acid [extracellular space] <-> N-Acetyl-5-Aminosalicylic Acid [periplasm]

154. acetoacetate diffusion extracellular to periplasm (ACACtex)
   Acetoacetate [extracellular space] <-> Acetoacetate [periplasm]

155. Acetoacetate Transport via Proton Symport, periplasmatic (ACACt2pp)
   Acetoacetate [periplasm] + proton [periplasm] <-> Acetoacetate [cytosol] + proton [cytosol]

156. acetaldehyde diffusion extracellular to periplasm (ACALDtex)
   Acetaldehyde [extracellular space] <-> Acetaldehyde [periplasm]

157. Acetaldehyde Reversible Transport, periplasmatic (ACALDtpp)
   Acetaldehyde [periplasm] <-> Acetaldehyde [cytosol]

158. N-acetyl-D-glucosamine diffusion extracellular to periplasm (ACGAMtex)
   N-acetyl-D-glucosamine [extracellular space] <-> N-acetyl-D-glucosamine [periplasm]

159. N-Acetyl-D-glucosamine transport via PEP:Pyr PTS, periplasmatic (ACGAptspp)
   N-acetyl-D-glucosamine [periplasm] + Phosphoenolpyruvate [cytosol] -> N-acetyl-D-glucosamine 6-phosphate(2-) [cytosol] + Pyruvate [cytosol]

160. N-Acetylisoniazid permease, periplasmatic (ACISNZDppp)
   N-Acetylisoniazid [cytosol] <-> N-Acetylisoniazid [periplasm]

161. N-Acetylisoniazid diffusion extracellular to periplasm (ACISNZDtex)
   N-Acetylisoniazid [extracellular space] <-> N-Acetylisoniazid [periplasm]

162. Acetaminophen glucuronide diffusion extracellular to periplasm (ACMPGLUtex)
   Acetaminophen glucuronide [extracellular space] <-> Acetaminophen glucuronide [periplasm]

163. Glucuronate transport in via proton symport Acetaminophen glucuronide, periplasmatic (ACMPGLUt2pp)
   Acetaminophen glucuronide [periplasm] + proton [periplasm] -> Acetaminophen glucuronide [cytosol] + proton [cytosol]

164. Acetaminophen Glucuronide diffusion extracellular to periplasm (ACMP_GLCtex)
   Acetaminophen Glucuronide [extracellular space] <-> Acetaminophen Glucuronide [periplasm]

165. Glucuronate transport in via proton symport Acetaminophen Glucuronide, periplasmatic (ACMP_GLCt2pp)
   Acetaminophen Glucuronide [periplasm] + proton [periplasm] -> Acetaminophen Glucuronide [cytosol] + proton [cytosol]

166. beta-glucuronidase reaction product export Acetaminophen, periplasmatic (ACMPtepp)
   acetaminophen/ paracetamol [cytosol] -> acetaminophen/ paracetamol [periplasm]

167. acetaminophen/ paracetamol diffusion extracellular to periplasm (ACMPtex)
   acetaminophen/ paracetamol [extracellular space] <-> acetaminophen/ paracetamol [periplasm]

168. Acetyl 4-Aminobenzoylglycine Glucuronide diffusion extracellular to periplasm (AC_AMN_B_GLY_GLCtex)
   Acetyl 4-Aminobenzoylglycine Glucuronide [extracellular space] <-> Acetyl 4-Aminobenzoylglycine Glucuronide [periplasm]

169. Glucuronate transport in via proton symport Acetyl 4-Aminobenzoylglycine Glucuronide, periplasmatic (AC_AMN_B_GLY_GLCt2pp)
   Acetyl 4-Aminobenzoylglycine Glucuronide [periplasm] + proton [periplasm] -> Acetyl 4-Aminobenzoylglycine Glucuronide [cytosol] + proton [cytosol]

170. beta-glucuronidase reaction product export Acetyl 4-Aminobenzoylglycine, periplasmatic (AC_AMN_B_GLYtepp)
   Acetyl 4-Aminobenzoylglycine [cytosol] -> Acetyl 4-Aminobenzoylglycine [periplasm]

171. Acetyl 4-Aminobenzoylglycine diffusion extracellular to periplasm (AC_AMN_B_GLYtex)
   Acetyl 4-Aminobenzoylglycine [extracellular space] <-> Acetyl 4-Aminobenzoylglycine [periplasm]

172. acetate diffusion extracellular to periplasm (ACtex)
   Acetate [extracellular space] <-> Acetate [periplasm]

173. acetate transporter, periplasmatic (ACtrpp)
   Acetate [periplasm] <-> Acetate [cytosol]

174. Adenosine diffusion extracellular to periplasm (ADNtex)
   Adenosine [extracellular space] <-> Adenosine [periplasm]

175. Adenosine Transport Cnt3, periplasmatic (ADNCNT3tcpp)
   Adenosine [periplasm] + proton [periplasm] <-> Adenosine [cytosol] + proton [cytosol]

176. Adenosylcobalamin diffusion extracellular to periplasm (ADOCBLtex)
   Adenosylcobalamin [extracellular space] <-> Adenosylcobalamin [periplasm]

177. Adenosylcobalamin transport via ABC system, periplasmatic (ADOCBLabcpp)
   Adenosylcobalamin [periplasm] + ATP [cytosol] + Water [cytosol] -> Adenosylcobalamin [cytosol] + ADP [cytosol] + proton [cytosol] + hydrogenphosphate [cytosol]

178. Release of B12 by SIMPle Diffusion, periplasmatic (CBLTDepp)
   Adenosylcobalamin [cytosol] -> Adenosylcobalamin [periplasm]

179. 2-Oxoglutarate diffusion extracellular to periplasm (AKGtex)
   2-Oxoglutarate [extracellular space] <-> 2-Oxoglutarate [periplasm]